Ether lipid metabolism in Francisella tularensis subsp. novicida
Subsystem of 264.27 (emmamglass/PATHGENN), a genome-scale metabolic model of Francisella tularensis subsp. novicida. It holds 3 reactions and 4 genes.
The model file names no subsystems; reactions are grouped by the subsystem or pathway that their identifiers have in BiGG, VMH, KEGG or MetaCyc, so a group may be only a fragment of its pathway.
Identifiers like ftn:FTN_0090 are KEGG genes, often of other species, which seem to stand in for this genome's matching genes.

- Plasmenylethanolamine + H2O <=> 1-Alkenyl-2-acylglycerol + H+ + Phosphoethanolamine in the cytosol. Plasmenylethanolamine ethanolamine phosphohydrolase (EC 3.1.4.3), encoded by ftn:FTN_0090.
- 2-Acyl-1-alkyl-sn-glycero-3-phosphate + H2O <=> 1-Alkyl-2-acylglycerol + Phosphate in the cytosol. 1-Alkyl-2-acyl-sn-glycero-3-phosphate phosphohydrolase (EC 3.1.3.4), encoded by ftl:FTL_1728.
- H2O + Plasmenylethanolamine <=> 2-Acyl-1-(1-alkenyl)-sn-glycero-3-phosphate + H+ + Aminoethanol in the cytosol. R07385 (EC 3.1.4.4), encoded by xtn:FD63_09840 or mmai:sS8_2624.